Cyanoamino acid metabolism in Escherichia coli O85:H1
Subsystem of Escherichia_coli_O85:H1_strain_03-3638_SEED_model (emmamglass/reconstructor), a genome-scale metabolic model of Escherichia coli O85:H1. It holds 3 reactions and 5 genes.
The model file names no subsystems; reactions are grouped by the subsystem or pathway that their identifiers have in BiGG, VMH, KEGG or MetaCyc, so a group may be only a fragment of its pathway.

- L-Glutamate + L-3-Cyanoalanine <=> H2O + gamma-Glutamyl-beta-cyanoalanine in the cytosol_0. (5-Glutamyl)-peptide:amino-acid 5-glutamyltransferase (EC 2.3.2.2), encoded by fig|2848143.3.peg.4816 or fig|2848143.3.peg.3288.
- Formamide <=> H2O + HCN in the cytosol_0. formamide hydro lyase cyanide forming (EC 2.7.1.59, 4.2.1.66, 5.1.3.8), encoded by fig|2848143.3.peg.3635.
- (Z)-Phenylacetaldehyde oxime <=> H2O + Benzyl cyanide in the cytosol_0. (Z)-phenylacetaldehyde-oxime hydro-lyase (EC 4.99.1.7), encoded by fig|2848143.3.peg.2510 or fig|2848143.3.peg.807.